One subsystem of Astrocyte with PAP GSMM (SchroederLabWSU/ecMMU1868-TPS), a genome-scale metabolic model of Mus musculus: 469 reactions and 75 genes (part 2 of 4).

140. UDP-Glucuronosyltransferase (UGT) cytosolic (cholic acid)
   Cholate + 0.0116328 prot_Q80X89 + Uridine-5'-Diphosphate-Glucuronate => Cholic acid-24glucuronide, CA-24G + Uridine Diphosphate  (cytoplasm)
   Genes: Ugt2a1

141. Cholic acid sulfotransferase
   Cholate + 3'-Phosphoadenylyl Sulfate + 4.61292 prot_P52843 => Cholic acid 3-sulfate + H+ + Adenosine 3,5-Bismonophosphate  (cytoplasm)
   Genes: Sult2a1

142. Cholic acid sulfotransferase
   Cholate + 3'-Phosphoadenylyl Sulfate + 116.612 prot_V9GWV0 => Cholic acid 3-sulfate + H+ + Adenosine 3,5-Bismonophosphate  (cytoplasm)
   Genes: Sult2a6

143. Cholic acid sulfotransferase
   Cholate + 3'-Phosphoadenylyl Sulfate + 5.94536 prot_D3Z6M7 => Cholic acid 3-sulfate + H+ + Adenosine 3,5-Bismonophosphate  (cytoplasm)
   Genes: Sult2a5

144. Cholic acid sulfotransferase
   Cholate + 3'-Phosphoadenylyl Sulfate + 10.3089 prot_D3Z1W5 => Cholic acid 3-sulfate + H+ + Adenosine 3,5-Bismonophosphate  (cytoplasm)
   Genes: Sult2a3

145. Cholic acid sulfotransferase
   Cholate + 3'-Phosphoadenylyl Sulfate + 5.94536 prot_D3Z6M7 => Cholic acid 3-sulfate + H+ + Adenosine 3,5-Bismonophosphate  (cytoplasm)
   Genes: Sult2a4

146. RE2112
   Cholate + H2O + NADP+ + 0.915963 prot_standard => Deoxycholate + H+ + NADPH + Oxygen  (cytoplasm)

147. Palmitoyl Coenzyme A Hydrolase
   Choloyl Coenzyme A + H2O + 0.0973861 prot_A0A1Y7VMZ4 => Cholate + CoA + H+  (cytoplasm)
   Genes: Acot3

148. Palmitoyl Coenzyme A Hydrolase
   Choloyl Coenzyme A + H2O + 0.145091 prot_Q91X34 => Cholate + CoA + H+  (cytoplasm)
   Genes: Baat

149. Palmitoyl Coenzyme A Hydrolase
   Choloyl Coenzyme A + H2O + 0.0369985 prot_G3UXJ8 => Cholate + CoA + H+  (cytoplasm)
   Genes: Acot8

150. Choloyl-CoA:glycine N-choloyltransferase Bile acid biosynthesis / Taurine and hypotaurine metabolism EC:2.3.1.65
   Choloyl Coenzyme A + Glycine + 0.145091 prot_Q91X34 => CoA + Glycocholate  (cytoplasm)
   Genes: Baat

151. Glycocholic acid sulfotransferase
   Glycocholate + 3'-Phosphoadenylyl Sulfate + 4.61292 prot_P52843 => Glycocholic acid 3-sulfate + H+ + Adenosine 3,5-Bismonophosphate  (cytoplasm)
   Genes: Sult2a1

152. Glycocholic acid sulfotransferase
   Glycocholate + 3'-Phosphoadenylyl Sulfate + 116.612 prot_V9GWV0 => Glycocholic acid 3-sulfate + H+ + Adenosine 3,5-Bismonophosphate  (cytoplasm)
   Genes: Sult2a6

153. Glycocholic acid sulfotransferase
   Glycocholate + 3'-Phosphoadenylyl Sulfate + 4.36418 prot_D3Z6M7 => Glycocholic acid 3-sulfate + H+ + Adenosine 3,5-Bismonophosphate  (cytoplasm)
   Genes: Sult2a5

154. Glycocholic acid sulfotransferase
   Glycocholate + 3'-Phosphoadenylyl Sulfate + 10.3089 prot_D3Z1W5 => Glycocholic acid 3-sulfate + H+ + Adenosine 3,5-Bismonophosphate  (cytoplasm)
   Genes: Sult2a3

155. Glycocholic acid sulfotransferase
   Glycocholate + 3'-Phosphoadenylyl Sulfate + 4.36418 prot_D3Z6M7 => Glycocholic acid 3-sulfate + H+ + Adenosine 3,5-Bismonophosphate  (cytoplasm)
   Genes: Sult2a4

156. Choloyl-CoA:glycine N-choloyltransferase Bile acid biosynthesis / Taurine and hypotaurine metabolism EC:2.3.1.65 (reversible)
   CoA + Glycocholate + 0.145091 prot_Q91X34 => Choloyl Coenzyme A + Glycine  (cytoplasm)
   Genes: Baat

157. Bile Acid-CoA:Amino Acid N-Acyltransferase
   Lithocholate + ATP + Glycine + 0.145091 prot_Q91X34 => Glycolithocholate + AMP + H+ + Diphosphate  (cytoplasm)
   Genes: Baat

158. Formation of Sulfoglycolithocholate
   Glycolithocholate + 3'-Phosphoadenylyl Sulfate + 4.61292 prot_P52843 => Sulfoglycolithocholate + H+ + Adenosine 3,5-Bismonophosphate  (cytoplasm)
   Genes: Sult2a1

159. Steryl-Sulfatase
   Sulfoglycolithocholate + H2O + 0.416613 prot_A0AAA9WWD8 => Glycolithocholate + H+ + Sulfate  (cytoplasm)
   Genes: Sts

160. Formation of Sulfoglycolithocholate
   Glycolithocholate + 3'-Phosphoadenylyl Sulfate + 116.612 prot_V9GWV0 => Sulfoglycolithocholate + H+ + Adenosine 3,5-Bismonophosphate  (cytoplasm)
   Genes: Sult2a6

161. Formation of Sulfoglycolithocholate
   Glycolithocholate + 3'-Phosphoadenylyl Sulfate + 5.94536 prot_D3Z6M7 => Sulfoglycolithocholate + H+ + Adenosine 3,5-Bismonophosphate  (cytoplasm)
   Genes: Sult2a5

162. Formation of Sulfoglycolithocholate
   Glycolithocholate + 3'-Phosphoadenylyl Sulfate + 10.3089 prot_D3Z1W5 => Sulfoglycolithocholate + H+ + Adenosine 3,5-Bismonophosphate  (cytoplasm)
   Genes: Sult2a3

163. Formation of Sulfoglycolithocholate
   Glycolithocholate + 3'-Phosphoadenylyl Sulfate + 5.94536 prot_D3Z6M7 => Sulfoglycolithocholate + H+ + Adenosine 3,5-Bismonophosphate  (cytoplasm)
   Genes: Sult2a4

164. Taurodeoxycholic acid sulfotransferase
   3'-Phosphoadenylyl Sulfate + 4.61292 prot_P52843 + Taurodeoxycholic Acid => H+ + Adenosine 3,5-Bismonophosphate + Taurodeoxycholic acid 3-sulfate  (cytoplasm)
   Genes: Sult2a1

165. Taurodeoxycholic acid sulfotransferase
   3'-Phosphoadenylyl Sulfate + 116.612 prot_V9GWV0 + Taurodeoxycholic Acid => H+ + Adenosine 3,5-Bismonophosphate + Taurodeoxycholic acid 3-sulfate  (cytoplasm)
   Genes: Sult2a6

166. Taurodeoxycholic acid sulfotransferase
   3'-Phosphoadenylyl Sulfate + 5.55639 prot_D3Z6M7 + Taurodeoxycholic Acid => H+ + Adenosine 3,5-Bismonophosphate + Taurodeoxycholic acid 3-sulfate  (cytoplasm)
   Genes: Sult2a5

167. Taurodeoxycholic acid sulfotransferase
   3'-Phosphoadenylyl Sulfate + 9.89624 prot_D3Z1W5 + Taurodeoxycholic Acid => H+ + Adenosine 3,5-Bismonophosphate + Taurodeoxycholic acid 3-sulfate  (cytoplasm)
   Genes: Sult2a3

168. Taurodeoxycholic acid sulfotransferase
   3'-Phosphoadenylyl Sulfate + 5.55639 prot_D3Z6M7 + Taurodeoxycholic Acid => H+ + Adenosine 3,5-Bismonophosphate + Taurodeoxycholic acid 3-sulfate  (cytoplasm)
   Genes: Sult2a4

169. Taurochenodeoxycholic acid 6alpha-hydroxylase
   NADPH + Oxygen + 0.13059 prot_D3Z707 + Taurochenodeoxycholate => H2O + NADP+ + Taurohyocholic acid; N-(3alpha,6alpha,7alpha-Trihydroxy-5beta-cholan-24-oyl)taurine  (cytoplasm)
   Genes: Cyp3a25

170. Taurochenodeoxycholic acid 6alpha-hydroxylase
   NADPH + Oxygen + 0.526455 prot_Q3UW87 + Taurochenodeoxycholate => H2O + NADP+ + Taurohyocholic acid; N-(3alpha,6alpha,7alpha-Trihydroxy-5beta-cholan-24-oyl)taurine  (cytoplasm)
   Genes: Cyp3a13

171. Taurochenodeoxycholic acid 6alpha-hydroxylase
   NADPH + Oxygen + 0.357375 prot_Q2KHL4 + Taurochenodeoxycholate => H2O + NADP+ + Taurohyocholic acid; N-(3alpha,6alpha,7alpha-Trihydroxy-5beta-cholan-24-oyl)taurine  (cytoplasm)
   Genes: Cyp3a16

172. Taurochenodeoxycholic acid 6alpha-hydroxylase
   NADPH + Oxygen + 3.34191 prot_Q9EQW4 + Taurochenodeoxycholate => H2O + NADP+ + Taurohyocholic acid; N-(3alpha,6alpha,7alpha-Trihydroxy-5beta-cholan-24-oyl)taurine  (cytoplasm)
   Genes: Cyp3a44

173. Taurochenodeoxycholic acid 6alpha-hydroxylase
   NADPH + Oxygen + 0.304686 prot_Q3UEN8 + Taurochenodeoxycholate => H2O + NADP+ + Taurohyocholic acid; N-(3alpha,6alpha,7alpha-Trihydroxy-5beta-cholan-24-oyl)taurine  (cytoplasm)
   Genes: Cyp3a11

174. Taurochenodeoxycholic acid 6alpha-hydroxylase
   NADPH + Oxygen + 0.228801 prot_A0A0G2JE14 + Taurochenodeoxycholate => H2O + NADP+ + Taurohyocholic acid; N-(3alpha,6alpha,7alpha-Trihydroxy-5beta-cholan-24-oyl)taurine  (cytoplasm)
   Genes: Cyp3a59

175. Taurochenodeoxycholic acid 6alpha-hydroxylase
   NADPH + Oxygen + 1.23229 prot_D3YYZ0 + Taurochenodeoxycholate => H2O + NADP+ + Taurohyocholic acid; N-(3alpha,6alpha,7alpha-Trihydroxy-5beta-cholan-24-oyl)taurine  (cytoplasm)
   Genes: Cyp3a57

176. Taurochenodeoxycholic acid 6alpha-hydroxylase
   NADPH + Oxygen + 0.224103 prot_Q9JMA7 + Taurochenodeoxycholate => H2O + NADP+ + Taurohyocholic acid; N-(3alpha,6alpha,7alpha-Trihydroxy-5beta-cholan-24-oyl)taurine  (cytoplasm)
   Genes: Cyp3a41b

177. Taurochenodeoxycholic acid sulfotransferase
   3'-Phosphoadenylyl Sulfate + 4.61292 prot_P52843 + Taurochenodeoxycholate => H+ + Adenosine 3,5-Bismonophosphate + Taurochenodeoxycholic acid 3-sulfate  (cytoplasm)
   Genes: Sult2a1

178. Taurochenodeoxycholic acid sulfotransferase
   3'-Phosphoadenylyl Sulfate + 116.612 prot_V9GWV0 + Taurochenodeoxycholate => H+ + Adenosine 3,5-Bismonophosphate + Taurochenodeoxycholic acid 3-sulfate  (cytoplasm)
   Genes: Sult2a6

179. Taurochenodeoxycholic acid sulfotransferase
   3'-Phosphoadenylyl Sulfate + 5.70071 prot_D3Z6M7 + Taurochenodeoxycholate => H+ + Adenosine 3,5-Bismonophosphate + Taurochenodeoxycholic acid 3-sulfate  (cytoplasm)
   Genes: Sult2a5

180. Taurochenodeoxycholic acid sulfotransferase
   3'-Phosphoadenylyl Sulfate + 10.3089 prot_D3Z1W5 + Taurochenodeoxycholate => H+ + Adenosine 3,5-Bismonophosphate + Taurochenodeoxycholic acid 3-sulfate  (cytoplasm)
   Genes: Sult2a3

181. Taurochenodeoxycholic acid sulfotransferase
   3'-Phosphoadenylyl Sulfate + 5.70071 prot_D3Z6M7 + Taurochenodeoxycholate => H+ + Adenosine 3,5-Bismonophosphate + Taurochenodeoxycholic acid 3-sulfate  (cytoplasm)
   Genes: Sult2a4

182. Palmitoyl Coenzyme A Hydrolase
   H2O + Propanoyl Coenzyme A + 0.145987 prot_B2RTE4 => CoA + H+ + Propionate  (cytoplasm)
   Genes: Acot6

183. Palmitoyl Coenzyme A Hydrolase (reversible)
   CoA + H+ + Propionate + 2.2335 prot_B2RTE4 => H2O + Propanoyl Coenzyme A  (cytoplasm)
   Genes: Acot6

184. Palmitoyl Coenzyme A Hydrolase
   H2O + Propanoyl Coenzyme A + 0.0973861 prot_A0A1Y7VMZ4 => CoA + H+ + Propionate  (cytoplasm)
   Genes: Acot3

185. Palmitoyl Coenzyme A Hydrolase (reversible)
   CoA + H+ + Propionate + 0.565396 prot_A0A1Y7VMZ4 => H2O + Propanoyl Coenzyme A  (cytoplasm)
   Genes: Acot3

186. Palmitoyl Coenzyme A Hydrolase
   H2O + Propanoyl Coenzyme A + 0.145091 prot_Q91X34 => CoA + H+ + Propionate  (cytoplasm)
   Genes: Baat

187. Palmitoyl Coenzyme A Hydrolase (reversible)
   CoA + H+ + Propionate + 0.145091 prot_Q91X34 => H2O + Propanoyl Coenzyme A  (cytoplasm)
   Genes: Baat

188. RE1807 (reversible)
   3Alpha,7Alpha-Dihydroxy-5Beta-Cholestanate + 2 H+ + NADPH + 0.915963 prot_standard => H2O + NADP+ + 3Alpha,7Alpha-Dihydroxy-5Beta-Cholestan-26-Al  (cytoplasm)

189. 3Alpha, 7Alpha-Dihydroxy-5Beta-Cholestan-26-Al:NAD+ Oxidoreductase Bile Acid Biosynthesis
   H2O + NAD+ + 5.12172 prot_B1ATI0 + 3Alpha,7Alpha-Dihydroxy-5Beta-Cholestan-26-Al => 3Alpha,7Alpha-Dihydroxy-5Beta-Cholestanate + 2 H+ + NADH  (cytoplasm)
   Genes: Aldh3a2

190. 3Alpha, 7Alpha-Dihydroxy-5Beta-Cholestan-26-Al:NAD+ Oxidoreductase Bile Acid Biosynthesis (reversible)
   3Alpha,7Alpha-Dihydroxy-5Beta-Cholestanate + 2 H+ + NADH + 99.132 prot_B1ATI0 => H2O + NAD+ + 3Alpha,7Alpha-Dihydroxy-5Beta-Cholestan-26-Al  (cytoplasm)
   Genes: Aldh3a2

191. 3Alpha, 7Alpha-Dihydroxy-5Beta-Cholestan-26-Al:NAD+ Oxidoreductase Bile Acid Biosynthesis
   H2O + NAD+ + 0.191847 prot_A0A0G2JF60 + 3Alpha,7Alpha-Dihydroxy-5Beta-Cholestan-26-Al => 3Alpha,7Alpha-Dihydroxy-5Beta-Cholestanate + 2 H+ + NADH  (cytoplasm)
   Genes: Aldh2

192. 3Alpha, 7Alpha-Dihydroxy-5Beta-Cholestan-26-Al:NAD+ Oxidoreductase Bile Acid Biosynthesis (reversible)
   3Alpha,7Alpha-Dihydroxy-5Beta-Cholestanate + 2 H+ + NADH + 0.35028 prot_A0A0G2JF60 => H2O + NAD+ + 3Alpha,7Alpha-Dihydroxy-5Beta-Cholestan-26-Al  (cytoplasm)
   Genes: Aldh2

193. 3Alpha, 7Alpha-Dihydroxy-5Beta-Cholestan-26-Al:NAD+ Oxidoreductase Bile Acid Biosynthesis
   H2O + NAD+ + 0.236844 prot_Q9CZS1 + 3Alpha,7Alpha-Dihydroxy-5Beta-Cholestan-26-Al => 3Alpha,7Alpha-Dihydroxy-5Beta-Cholestanate + 2 H+ + NADH  (cytoplasm)
   Genes: Aldh1b1

194. 3Alpha, 7Alpha-Dihydroxy-5Beta-Cholestan-26-Al:NAD+ Oxidoreductase Bile Acid Biosynthesis (reversible)
   3Alpha,7Alpha-Dihydroxy-5Beta-Cholestanate + 2 H+ + NADH + 0.236844 prot_Q9CZS1 => H2O + NAD+ + 3Alpha,7Alpha-Dihydroxy-5Beta-Cholestan-26-Al  (cytoplasm)
   Genes: Aldh1b1

195. 3Alpha, 7Alpha-Dihydroxy-5Beta-Cholestan-26-Al:NAD+ Oxidoreductase Bile Acid Biosynthesis
   H2O + NAD+ + 0.2203 prot_A7VL18 + 3Alpha,7Alpha-Dihydroxy-5Beta-Cholestan-26-Al => 3Alpha,7Alpha-Dihydroxy-5Beta-Cholestanate + 2 H+ + NADH  (cytoplasm)
   Genes: Aldh9a1

196. 3Alpha, 7Alpha-Dihydroxy-5Beta-Cholestan-26-Al:NAD+ Oxidoreductase Bile Acid Biosynthesis (reversible)
   3Alpha,7Alpha-Dihydroxy-5Beta-Cholestanate + 2 H+ + NADH + 0.2203 prot_A7VL18 => H2O + NAD+ + 3Alpha,7Alpha-Dihydroxy-5Beta-Cholestan-26-Al  (cytoplasm)
   Genes: Aldh9a1

197. 3Alpha, 7Alpha-Dihydroxy-5Beta-Cholestan-26-Al:NAD+ Oxidoreductase Bile Acid Biosynthesis
   H2O + NAD+ + 0.0135648 prot_E9Q1G1 + 3Alpha,7Alpha-Dihydroxy-5Beta-Cholestan-26-Al => 3Alpha,7Alpha-Dihydroxy-5Beta-Cholestanate + 2 H+ + NADH  (cytoplasm)
   Genes: Aldh7a1

198. 3Alpha, 7Alpha-Dihydroxy-5Beta-Cholestan-26-Al:NAD+ Oxidoreductase Bile Acid Biosynthesis (reversible)
   3Alpha,7Alpha-Dihydroxy-5Beta-Cholestanate + 2 H+ + NADH + 0.0135648 prot_E9Q1G1 => H2O + NAD+ + 3Alpha,7Alpha-Dihydroxy-5Beta-Cholestan-26-Al  (cytoplasm)
   Genes: Aldh7a1

199. Alcohol dehydrogenase Bile acid biosynthesis EC:1.1.1.1 (reversible)
   H+ + NADH + 5.29417 prot_E0CXV3 + 3Alpha,7Alpha-Dihydroxy-5Beta-Cholestan-26-Al => NAD+ + 5Beta-Cholestane-3Alpha,7Alpha,26-Triol  (cytoplasm)
   Genes: Adh1

200. Alcohol dehydrogenase Bile acid biosynthesis EC:1.1.1.1
   NAD+ + 2.01884 prot_A0A1D5RMB0 + 5Beta-Cholestane-3Alpha,7Alpha,26-Triol => H+ + NADH + 3Alpha,7Alpha-Dihydroxy-5Beta-Cholestan-26-Al  (cytoplasm)
   Genes: Adh6b

201. Alcohol dehydrogenase Bile acid biosynthesis EC:1.1.1.1 (reversible)
   H+ + NADH + 1.8373 prot_A0A1D5RMB0 + 3Alpha,7Alpha-Dihydroxy-5Beta-Cholestan-26-Al => NAD+ + 5Beta-Cholestane-3Alpha,7Alpha,26-Triol  (cytoplasm)
   Genes: Adh6b

202. Alcohol dehydrogenase Bile acid biosynthesis EC:1.1.1.1
   NAD+ + 0.0515736 prot_Q3UMM7 + 5Beta-Cholestane-3Alpha,7Alpha,26-Triol => H+ + NADH + 3Alpha,7Alpha-Dihydroxy-5Beta-Cholestan-26-Al  (cytoplasm)
   Genes: Adh7

203. Alcohol dehydrogenase Bile acid biosynthesis EC:1.1.1.1 (reversible)
   H+ + NADH + 0.0515736 prot_Q3UMM7 + 3Alpha,7Alpha-Dihydroxy-5Beta-Cholestan-26-Al => NAD+ + 5Beta-Cholestane-3Alpha,7Alpha,26-Triol  (cytoplasm)
   Genes: Adh7

204. Alcohol dehydrogenase Bile acid biosynthesis EC:1.1.1.1
   NAD+ + 5.4916 prot_A0A0G2JDX2 + 5Beta-Cholestane-3Alpha,7Alpha,26-Triol => H+ + NADH + 3Alpha,7Alpha-Dihydroxy-5Beta-Cholestan-26-Al  (cytoplasm)
   Genes: Adh5

205. Alcohol dehydrogenase Bile acid biosynthesis EC:1.1.1.1 (reversible)
   H+ + NADH + 46.7476 prot_A0A0G2JDX2 + 3Alpha,7Alpha-Dihydroxy-5Beta-Cholestan-26-Al => NAD+ + 5Beta-Cholestane-3Alpha,7Alpha,26-Triol  (cytoplasm)
   Genes: Adh5

206. Alcohol dehydrogenase Bile acid biosynthesis EC:1.1.1.1
   NAD+ + 0.216731 prot_Q496S1 + 5Beta-Cholestane-3Alpha,7Alpha,26-Triol => H+ + NADH + 3Alpha,7Alpha-Dihydroxy-5Beta-Cholestan-26-Al  (cytoplasm)
   Genes: Adh4

207. Alcohol dehydrogenase Bile acid biosynthesis EC:1.1.1.1 (reversible)
   H+ + NADH + 0.199591 prot_Q496S1 + 3Alpha,7Alpha-Dihydroxy-5Beta-Cholestan-26-Al => NAD+ + 5Beta-Cholestane-3Alpha,7Alpha,26-Triol  (cytoplasm)
   Genes: Adh4

208. RE1826
   H+ + NADPH + Oxygen + 0.915963 prot_standard + 5Beta-Cholestane-3Alpha,7Alpha-Diol => 5Beta-Cholestane-3Alpha,7Alpha,27-Triol + H2O + NADP+  (cytoplasm)

209. 3alpha,7alpha-Dihydroxy-5beta-cholestane:NADP+ oxidoreductase (B-specific); 3alpha,7alpha-Dihydroxy-5beta-cholestane:NADP+ oxidoreductase Bile acid biosynthesis EC:1.1.1.50
   NADP+ + 111.258 prot_A0A1Y7VNR7 + 5Beta-Cholestane-3Alpha,7Alpha-Diol => H+ + NADPH + 7Alpha-Hydroxy-5Beta-Cholestan-3-One  (cytoplasm)
   Genes: Akr1c6

210. 3alpha,7alpha-Dihydroxy-5beta-cholestane:NADP+ oxidoreductase (B-specific); 3alpha,7alpha-Dihydroxy-5beta-cholestane:NADP+ oxidoreductase Bile acid biosynthesis EC:1.1.1.50 (reversible)
   H+ + NADPH + 197.483 prot_A0A1Y7VNR7 + 7Alpha-Hydroxy-5Beta-Cholestan-3-One => NADP+ + 5Beta-Cholestane-3Alpha,7Alpha-Diol  (cytoplasm)
   Genes: Akr1c6

211. UDP-Glucuronosyltransferase (UGT) (cholic acid)
   Cholate [endoplasmic_reticulum] + 0.0116328 prot_Q80X89 [cytoplasm] + Uridine-5'-Diphosphate-Glucuronate [endoplasmic_reticulum] => Cholic acid-24glucuronide, CA-24G [endoplasmic_reticulum] + Uridine Diphosphate [endoplasmic_reticulum]
   Genes: Ugt2a1

212. UDP-Glucuronosyltransferase (UGT) (chenodeoxycholic acid)
   Chenodeoxycholate [endoplasmic_reticulum] + 0.0116948 prot_P70691 [cytoplasm] + Uridine-5'-Diphosphate-Glucuronate [endoplasmic_reticulum] => Chenodeoxycholic acid-24glucuronide, CDCA-24G [endoplasmic_reticulum] + Uridine Diphosphate [endoplasmic_reticulum]
   Genes: Ugt1a2

213. UDP-Glucuronosyltransferase (UGT) (chenodeoxycholic acid)
   Chenodeoxycholate [endoplasmic_reticulum] + 0.0116328 prot_Q80X89 [cytoplasm] + Uridine-5'-Diphosphate-Glucuronate [endoplasmic_reticulum] => Chenodeoxycholic acid-24glucuronide, CDCA-24G [endoplasmic_reticulum] + Uridine Diphosphate [endoplasmic_reticulum]
   Genes: Ugt2a1

214. UDP-Glucuronosyltransferase (UGT) (chenodeoxycholic acid)
   Chenodeoxycholate [endoplasmic_reticulum] + 0.0118566 prot_Q8BWQ1 [cytoplasm] + Uridine-5'-Diphosphate-Glucuronate [endoplasmic_reticulum] => Chenodeoxycholic acid-24glucuronide, CDCA-24G [endoplasmic_reticulum] + Uridine Diphosphate [endoplasmic_reticulum]
   Genes: Ugt2a3

215. UDP-Glucuronosyltransferase (UGT) ER (chenodeoxycholic acid)
   Chenodeoxycholate [endoplasmic_reticulum] + 0.0117464 prot_Q3UEI8 [cytoplasm] + Uridine-5'-Diphosphate-Glucuronate [endoplasmic_reticulum] => Chenodeoxycholic acid-3glucuronide, CDCA-3G [endoplasmic_reticulum] + Uridine Diphosphate [endoplasmic_reticulum]
   Genes: Ugt2b35

216. UDP-Glucuronosyltransferase (UGT) ER (chenodeoxycholic acid)
   Chenodeoxycholate [endoplasmic_reticulum] + 0.0113713 prot_B7ZP03 [cytoplasm] + Uridine-5'-Diphosphate-Glucuronate [endoplasmic_reticulum] => Chenodeoxycholic acid-3glucuronide, CDCA-3G [endoplasmic_reticulum] + Uridine Diphosphate [endoplasmic_reticulum]
   Genes: Ugt2b36

217. UDP-Glucuronosyltransferase (UGT) ER (chenodeoxycholic acid)
   Chenodeoxycholate [endoplasmic_reticulum] + 0.0116328 prot_Q80X89 [cytoplasm] + Uridine-5'-Diphosphate-Glucuronate [endoplasmic_reticulum] => Chenodeoxycholic acid-3glucuronide, CDCA-3G [endoplasmic_reticulum] + Uridine Diphosphate [endoplasmic_reticulum]
   Genes: Ugt2a1

218. UDP-Glucuronosyltransferase (UGT) ER (chenodeoxycholic acid)
   Chenodeoxycholate [endoplasmic_reticulum] + 0.0118566 prot_Q8BWQ1 [cytoplasm] + Uridine-5'-Diphosphate-Glucuronate [endoplasmic_reticulum] => Chenodeoxycholic acid-3glucuronide, CDCA-3G [endoplasmic_reticulum] + Uridine Diphosphate [endoplasmic_reticulum]
   Genes: Ugt2a3

219. Cholesterol 25-hydroxylase
   Cholesterol [endoplasmic_reticulum] + H+ [endoplasmic_reticulum] + NADPH [endoplasmic_reticulum] + Oxygen [endoplasmic_reticulum] + 23.9878 prot_Q9Z0F5 [cytoplasm] => H2O [endoplasmic_reticulum] + NADP+ [endoplasmic_reticulum] + 25-Hydroxycholesterol [endoplasmic_reticulum]
   Genes: Ch25h

220. Oxysterol 7alpha-hydroxylase, EC 1.14.13.100
   H+ [endoplasmic_reticulum] + NADPH [endoplasmic_reticulum] + Oxygen [endoplasmic_reticulum] + 408.805 prot_Q3TA21 [cytoplasm] + 25-Hydroxycholesterol [endoplasmic_reticulum] => H2O [endoplasmic_reticulum] + NADP+ [endoplasmic_reticulum] + 7Alpha,25-Dihydroxycholesterol [endoplasmic_reticulum]
   Genes: Cyp7b1

221. Cholest-5-ene-3beta,7alpha-diol:NAD+ 3-oxidoreductase Bile acid biosynthesis EC:1.1.1.181
   NADP+ [endoplasmic_reticulum] + 59.3856 prot_D3Z3X1 [cytoplasm] + 25-Hydroxycholesterol [endoplasmic_reticulum] => H+ [endoplasmic_reticulum] + NADPH [endoplasmic_reticulum] + 7Alpha-Hydroxycholest-4-En-3-One [endoplasmic_reticulum]
   Genes: Hsd3b7

222. Hydroxy-delta-5-steroid dehydrogenase, 3 beta- and steroid delta-isomerase 7 (reversible), EC 1.1.1.181
   H+ [endoplasmic_reticulum] + NADH [endoplasmic_reticulum] + 0.00238451 prot_O35469 [cytoplasm] + 7Alpha-Hydroxycholest-4-En-3-One [endoplasmic_reticulum] => NAD+ [endoplasmic_reticulum] + 20-Hydroxycholesterol [endoplasmic_reticulum]
   Genes: Hsd3b6

223. Hydroxy-delta-5-steroid dehydrogenase, 3 beta- and steroid delta-isomerase 7, EC 1.1.1.181
   NADP+ [endoplasmic_reticulum] + 59.3856 prot_D3Z3X1 [cytoplasm] + 20-Hydroxycholesterol [endoplasmic_reticulum] => H+ [endoplasmic_reticulum] + NADPH [endoplasmic_reticulum] + 7Alpha-Hydroxycholest-4-En-3-One [endoplasmic_reticulum]
   Genes: Hsd3b7

224. Hydroxy-delta-5-steroid dehydrogenase, 3 beta- and steroid delta-isomerase 7 (reversible), EC 1.1.1.181
   H+ [endoplasmic_reticulum] + NADH [endoplasmic_reticulum] + 0.00238934 prot_P24815 [cytoplasm] + 7Alpha-Hydroxycholest-4-En-3-One [endoplasmic_reticulum] => NAD+ [endoplasmic_reticulum] + 20-Hydroxycholesterol [endoplasmic_reticulum]
   Genes: Hsd3b1

225. Hydroxy-delta-5-steroid dehydrogenase, 3 beta- and steroid delta-isomerase 7, EC 1.1.1.181
   NAD+ [endoplasmic_reticulum] + 0.00238451 prot_O35469 [cytoplasm] + 20-Hydroxycholesterol [endoplasmic_reticulum] => H+ [endoplasmic_reticulum] + NADH [endoplasmic_reticulum] + 7Alpha-Hydroxycholest-4-En-3-One [endoplasmic_reticulum]
   Genes: Hsd3b6

226. Hydroxy-delta-5-steroid dehydrogenase, 3 beta- and steroid delta-isomerase 7 (reversible), EC 1.1.1.181
   H+ [endoplasmic_reticulum] + NADH [endoplasmic_reticulum] + 15.9406 prot_Q61694 [cytoplasm] + 7Alpha-Hydroxycholest-4-En-3-One [endoplasmic_reticulum] => NAD+ [endoplasmic_reticulum] + 20-Hydroxycholesterol [endoplasmic_reticulum]
   Genes: Hsd3b5

227. Hydroxy-delta-5-steroid dehydrogenase, 3 beta- and steroid delta-isomerase 7, EC 1.1.1.181
   NAD+ [endoplasmic_reticulum] + 0.00238934 prot_P24815 [cytoplasm] + 20-Hydroxycholesterol [endoplasmic_reticulum] => H+ [endoplasmic_reticulum] + NADH [endoplasmic_reticulum] + 7Alpha-Hydroxycholest-4-En-3-One [endoplasmic_reticulum]
   Genes: Hsd3b1

228. Hydroxy-delta-5-steroid dehydrogenase, 3 beta- and steroid delta-isomerase 7 (reversible), EC 1.1.1.181
   H+ [endoplasmic_reticulum] + NADH [endoplasmic_reticulum] + 0.00238758 prot_P26150 [cytoplasm] + 7Alpha-Hydroxycholest-4-En-3-One [endoplasmic_reticulum] => NAD+ [endoplasmic_reticulum] + 20-Hydroxycholesterol [endoplasmic_reticulum]
   Genes: Hsd3b3

229. Hydroxy-delta-5-steroid dehydrogenase, 3 beta- and steroid delta-isomerase 7, EC 1.1.1.181
   NAD+ [endoplasmic_reticulum] + 15.9406 prot_Q61694 [cytoplasm] + 20-Hydroxycholesterol [endoplasmic_reticulum] => H+ [endoplasmic_reticulum] + NADH [endoplasmic_reticulum] + 7Alpha-Hydroxycholest-4-En-3-One [endoplasmic_reticulum]
   Genes: Hsd3b5

230. Hydroxy-delta-5-steroid dehydrogenase, 3 beta- and steroid delta-isomerase 7 (reversible), EC 1.1.1.181
   H+ [endoplasmic_reticulum] + NADH [endoplasmic_reticulum] + 0.00238145 prot_P26149 [cytoplasm] + 7Alpha-Hydroxycholest-4-En-3-One [endoplasmic_reticulum] => NAD+ [endoplasmic_reticulum] + 20-Hydroxycholesterol [endoplasmic_reticulum]
   Genes: Hsd3b2

231. Hydroxy-delta-5-steroid dehydrogenase, 3 beta- and steroid delta-isomerase 7, EC 1.1.1.181
   NAD+ [endoplasmic_reticulum] + 0.00238758 prot_P26150 [cytoplasm] + 20-Hydroxycholesterol [endoplasmic_reticulum] => H+ [endoplasmic_reticulum] + NADH [endoplasmic_reticulum] + 7Alpha-Hydroxycholest-4-En-3-One [endoplasmic_reticulum]
   Genes: Hsd3b3

232. Hydroxy-delta-5-steroid dehydrogenase, 3 beta- and steroid delta-isomerase 7 (reversible), EC 1.1.1.181
   H+ [endoplasmic_reticulum] + NADH [endoplasmic_reticulum] + 2148.46 prot_Q3UIU9 [cytoplasm] + 7Alpha-Hydroxycholest-4-En-3-One [endoplasmic_reticulum] => NAD+ [endoplasmic_reticulum] + 20-Hydroxycholesterol [endoplasmic_reticulum]
   Genes: Hsd3b4

233. Hydroxy-delta-5-steroid dehydrogenase, 3 beta- and steroid delta-isomerase 7, EC 1.1.1.181
   NAD+ [endoplasmic_reticulum] + 0.00238145 prot_P26149 [cytoplasm] + 20-Hydroxycholesterol [endoplasmic_reticulum] => H+ [endoplasmic_reticulum] + NADH [endoplasmic_reticulum] + 7Alpha-Hydroxycholest-4-En-3-One [endoplasmic_reticulum]
   Genes: Hsd3b2

234. Hydroxy-delta-5-steroid dehydrogenase, 3 beta- and steroid delta-isomerase 7 (reversible), EC 1.1.1.181
   H+ + NADH + 7Alpha-Hydroxycholest-4-En-3-One => NAD+ + 20-Hydroxycholesterol  (endoplasmic_reticulum)
   Genes: Hsd3b8

235. Hydroxy-delta-5-steroid dehydrogenase, 3 beta- and steroid delta-isomerase 7, EC 1.1.1.181
   NAD+ [endoplasmic_reticulum] + 202.12 prot_Q3UIU9 [cytoplasm] + 20-Hydroxycholesterol [endoplasmic_reticulum] => H+ [endoplasmic_reticulum] + NADH [endoplasmic_reticulum] + 7Alpha-Hydroxycholest-4-En-3-One [endoplasmic_reticulum]
   Genes: Hsd3b4

236. Sterol 12-alpha-hydroxylase, EC 1.14.13.95
   H+ [endoplasmic_reticulum] + NADPH [endoplasmic_reticulum] + Oxygen [endoplasmic_reticulum] + 4.97963 prot_O88962 [cytoplasm] + 7Alpha-Hydroxycholest-4-En-3-One [endoplasmic_reticulum] => H2O [endoplasmic_reticulum] + NADP+ [endoplasmic_reticulum] + 7Alpha,12Alpha-Dihydroxycholest-4-En-3-One [endoplasmic_reticulum]
   Genes: Cyp8b1

237. Active transport
   ATP [endoplasmic_reticulum] + H2O [endoplasmic_reticulum] + 7Alpha,12Alpha-Dihydroxycholest-4-En-3-One [endoplasmic_reticulum] => ADP [endoplasmic_reticulum] + H+ [endoplasmic_reticulum] + Orthophosphate [endoplasmic_reticulum] + 7Alpha,12Alpha-Dihydroxycholest-4-En-3-One [cytoplasm]

238. Aldo-keto reductase family 1, member D1 (delta 4-3-ketosteroid-5-beta-reductase), EC 1.3.99.6
   H+ + NADPH + 5.75463 prot_Q8VCX1 + 7Alpha,12Alpha-Dihydroxycholest-4-En-3-One => NADP+ + 7Alpha,12Alpha-Dihydroxy-5Beta-Cholestan-3-One  (cytoplasm)
   Genes: Akr1d1

239. Aldo-keto reductase family 1, member C4 (chlordecone reductase; 3-alpha hydroxysteroid dehydrogenase, type I; dihydrodiol dehydrogenase 4), EC 1.1.1.50
   H+ + NADH + 292.567 prot_A0A1Y7VNR7 + 7Alpha,12Alpha-Dihydroxy-5Beta-Cholestan-3-One => NAD+ + 5Beta-Cholestane-3Alpha,7Alpha,12Alpha-Triol  (cytoplasm)
   Genes: Akr1c6

240. 5Beta-Cholestane-3Alpha, 7Alpha, 12Alpha-Triol, NADPH:Oxygen Oxidoreductase (26-Hydroxylating) Bile Acid Biosynthesis
   H+ + NADPH + Oxygen + 2.73962 prot_Q99LX3 + 5Beta-Cholestane-3Alpha,7Alpha,12Alpha-Triol => H2O + NADP+ + 5Beta-Cholestane-3Alpha,7Alpha,12Alpha,26-Tetrol  (cytoplasm)
   Genes: Cyp27a1

241. RE2625
   NAD+ + 0.915963 prot_standard + 5Beta-Cholestane-3Alpha,7Alpha,12Alpha,26-Tetrol => 3Alpha,7Alpha,12Alpha-Trihydroxy-5Beta-Cholestan-27-Al + H+ + NADH  (cytoplasm)

242. RE2625 (reversible)
   3Alpha,7Alpha,12Alpha-Trihydroxy-5Beta-Cholestan-27-Al + H+ + NADH + 0.915963 prot_standard => NAD+ + 5Beta-Cholestane-3Alpha,7Alpha,12Alpha,26-Tetrol  (cytoplasm)

243. RE3251
   H+ + NADPH + Oxygen + 0.915963 prot_standard + 5Beta-Cholestane-3Alpha,7Alpha,12Alpha,26-Tetrol => 5Beta-Cholestane-3Alpha,7Alpha,12Alpha,27,27-Pentaol + H2O + NADP+  (cytoplasm)

244. RE3252
   5Beta-Cholestane-3Alpha,7Alpha,12Alpha,27,27-Pentaol + 0.915963 prot_standard => 3Alpha,7Alpha,12Alpha-Trihydroxy-5Beta-Cholestan-27-Al + H2O  (cytoplasm)

245. RE2626
   3Alpha,7Alpha,12Alpha-Trihydroxy-5Beta-Cholestan-27-Al + H2O + NADP+ + 0.915963 prot_standard => 2 H+ + NADPH + 3Alpha,7Alpha,12Alpha-Trihydroxy-5Beta-Cholestanoate  (cytoplasm)

246. Cholate Coenzyme A Ligase
   ATP + CoA + 91.7931 prot_Q4LDG0 + 3Alpha,7Alpha,12Alpha-Trihydroxy-5Beta-Cholestanoate => AMP + (25R)-3Alpha,7Alpha,12Alpha-Trihydroxy-5Beta-Cholestan-26-Oyl Coenzyme A + Diphosphate  (cytoplasm)
   Genes: Slc27a5

247. Cholate Coenzyme A Ligase
   ATP + CoA + 5.5421 prot_O35488 + 3Alpha,7Alpha,12Alpha-Trihydroxy-5Beta-Cholestanoate => AMP + (25R)-3Alpha,7Alpha,12Alpha-Trihydroxy-5Beta-Cholestan-26-Oyl Coenzyme A + Diphosphate  (cytoplasm)
   Genes: Slc27a2

248. RE2626 (reversible)
   2 H+ + NADPH + 0.915963 prot_standard + 3Alpha,7Alpha,12Alpha-Trihydroxy-5Beta-Cholestanoate => 3Alpha,7Alpha,12Alpha-Trihydroxy-5Beta-Cholestan-27-Al + H2O + NADP+  (cytoplasm)

249. RE3252 (reversible)
   3Alpha,7Alpha,12Alpha-Trihydroxy-5Beta-Cholestan-27-Al + H2O + 0.915963 prot_standard => 5Beta-Cholestane-3Alpha,7Alpha,12Alpha,27,27-Pentaol  (cytoplasm)

250. Aldehyde Dehydrogenase (NAD+) (reversible)
   3Alpha,7Alpha,12Alpha-Trihydroxy-5Beta-Cholestan-27-Al + H2O + NAD+ + 0.2203 prot_A7VL18 => 2 H+ + NADH + 3Alpha,7Alpha,12Alpha-Trihydroxy-5Beta-Cholestanoate  (cytoplasm)
   Genes: Aldh9a1

251. Aldehyde Dehydrogenase (NAD+)
   2 H+ + NADH + 0.2203 prot_A7VL18 + 3Alpha,7Alpha,12Alpha-Trihydroxy-5Beta-Cholestanoate => 3Alpha,7Alpha,12Alpha-Trihydroxy-5Beta-Cholestan-27-Al + H2O + NAD+  (cytoplasm)
   Genes: Aldh9a1

252. Aldehyde Dehydrogenase (NAD+) (reversible)
   3Alpha,7Alpha,12Alpha-Trihydroxy-5Beta-Cholestan-27-Al + H2O + NAD+ + 1.4112 prot_B7ZN13 => 2 H+ + NADH + 3Alpha,7Alpha,12Alpha-Trihydroxy-5Beta-Cholestanoate  (cytoplasm)
   Genes: Aldh3a1

253. Aldehyde Dehydrogenase (NAD+)
   2 H+ + NADH + 6.67028 prot_B7ZN13 + 3Alpha,7Alpha,12Alpha-Trihydroxy-5Beta-Cholestanoate => 3Alpha,7Alpha,12Alpha-Trihydroxy-5Beta-Cholestan-27-Al + H2O + NAD+  (cytoplasm)
   Genes: Aldh3a1

254. 3alpha,7alpha,12alpha-Trihydroxy-5beta-cholestane:NADP+ oxidoreductase (B-specific); 3alpha,7alpha,12alpha-Trihydroxy-5beta-cholestane:NADP+ oxidoreductase Bile acid biosynthesis EC:1.1.1.50
   NADP+ + 111.258 prot_A0A1Y7VNR7 + 5Beta-Cholestane-3Alpha,7Alpha,12Alpha-Triol => H+ + NADPH + 7Alpha,12Alpha-Dihydroxy-5Beta-Cholestan-3-One  (cytoplasm)
   Genes: Akr1c6

255. 3alpha,7alpha,12alpha-Trihydroxy-5beta-cholestane:NADP+ oxidoreductase (B-specific); 3alpha,7alpha,12alpha-Trihydroxy-5beta-cholestane:NADP+ oxidoreductase Bile acid biosynthesis EC:1.1.1.50 (reversible)
   H+ + NADPH + 197.483 prot_A0A1Y7VNR7 + 7Alpha,12Alpha-Dihydroxy-5Beta-Cholestan-3-One => NADP+ + 5Beta-Cholestane-3Alpha,7Alpha,12Alpha-Triol  (cytoplasm)
   Genes: Akr1c6

256. Sterol 12-alpha-hydroxylase (nadh)
   H+ [endoplasmic_reticulum] + NADH [endoplasmic_reticulum] + Oxygen [endoplasmic_reticulum] + 18.6845 prot_O88962 [cytoplasm] + 7Alpha-Hydroxycholest-4-En-3-One [endoplasmic_reticulum] => H2O [endoplasmic_reticulum] + NAD+ [endoplasmic_reticulum] + 7Alpha,12Alpha-Dihydroxycholest-4-En-3-One [endoplasmic_reticulum]
   Genes: Cyp8b1

257. RE2814 (reversible)
   H+ [endoplasmic_reticulum] + NADH [endoplasmic_reticulum] + 0.915963 prot_standard [cytoplasm] + 7Alpha-Hydroxycholest-4-En-3-One [endoplasmic_reticulum] => NAD+ [endoplasmic_reticulum] + 27-Hydroxycholesterol [endoplasmic_reticulum]

Subsystem: Bile acid synthesis